Purine metabolism (De novo) in an organism or community that the file does not name
Subsystem of SRR9275463.asm1 (Gibbons-Lab/2021_microbiome_course_data), a genome-scale metabolic model of an organism or community that the file does not name. It holds 3 reactions and 4 genes.
The model file names no subsystems; reactions are grouped by the subsystem or pathway that their identifiers have in BiGG, VMH, KEGG or MetaCyc, so a group may be only a fragment of its pathway.

- ATP + Glycine + 5-Phospho-beta-D-ribosylamine ⇌ ADP + N1-(5-Phospho-D-ribosyl)glycinamide + H+ + Phosphate in the cytosol. Phosphoribosylamine---glycine ligase (EC 6.3.4.13), encoded by k141_42_144.
- ATP + 2-(Formamido)-N1-(5-phospho-D-ribosyl)acetamidine → ADP + 5-amino-1-(5-phospho-D-ribosyl)imidazole + Phosphate + H+ in the cytosol. Phosphoribosylformylglycinamidine cyclo-ligase (EC 6.3.3.1), encoded by k141_42_143.
- 5-amino-1-(5-phospho-D-ribosyl)imidazole + ATP + CO2 + H2O → 5-amino-1-(5-phospho-D-ribosyl)imidazole-4-carboxylate + ADP + 2 H+ + Phosphate in the cytosol. Phosphoribosylaminoimidazole carboxylase  ATP dependent, encoded by k141_42_150 and k141_42_151.

Genes: k141_42_150, k141_42_151, k141_42_144, k141_42_143